Novobiocin biosynthesis - Arthrobacter sp. PAMC 25486
KEGG pathway arm00401
Organism: Arthrobacter sp. PAMC 25486 (Prokaryotes > Bacteria > Actinomycetota > Arthrobacter)
The steps and any description are KEGG's general ones. This genome's genes are matched to them by orthology.
Class: Metabolism > Biosynthesis of other secondary metabolites

Reactions
- L-Tyrosine <=> 3-(4-Hydroxyphenyl)pyruvate. L-Tyrosine + 2-Oxoglutarate <=> 3-(4-Hydroxyphenyl)pyruvate + L-Glutamate (R00734, EC 2.6.1.1, 2.6.1.9). Catalysed by aspartate aminotransferase: ART_2148; histidinol-phosphate aminotransferase: ART_2856, ART_4306, ART_1229.
- Prephenate => 3-(4-Hydroxyphenyl)pyruvate. Prephenate + NAD+ <=> 3-(4-Hydroxyphenyl)pyruvate + CO2 + NADH + H+ (R01728, EC 1.3.1.12). Catalysed by prephenate dehydrogenase: ART_0061.
